Primary bile acid biosynthesis in Phoenicibacter congonensis
Subsystem of 1944646.3 (emmamglass/ProbioticsAndWomensHealth), a genome-scale metabolic model of Phoenicibacter congonensis. It holds 4 reactions and 1 gene.
The model file names no subsystems; reactions are grouped by the subsystem or pathway that their identifiers have in BiGG, VMH, KEGG or MetaCyc, so a group may be only a fragment of its pathway.
Identifiers like sro:Sros_5941 are KEGG genes, often of other species, which seem to stand in for this genome's matching genes.

1. Glycochenodeoxycholate amidohydrolase (rxn02795_c), EC 3.5.1.24
   Glycochenodeoxycholate + H2O <-> Chenodiol + Glycine  (cytosol)
   Genes: sro:Sros_5941

2. Glycocholate amidohydrolase (rxn04068_c), EC 3.5.1.24
   Glycocholate + H2O <-> Cholate + Glycine  (cytosol)
   Genes: sro:Sros_5941

3. Taurocholate amidohydrolase (rxn02015_c), EC 3.5.1.24
   Taurocholate + H2O <-> Taurine + Cholate  (cytosol)
   Genes: sro:Sros_5941

4. chenodeoxycholoyltaurine amidohydrolase (rxn02796_c), EC 3.5.1.24, 3.5.1.74
   Taurochenodeoxycholate + H2O <-> Taurine + Chenodiol  (cytosol)
   Genes: sro:Sros_5941